Phosphotransferase system (PTS) - Brucella suis VBI22
KEGG pathway bsv02060
Organism: Brucella suis VBI22 (Prokaryotes > Bacteria > Alphaproteobacteria > Brucella)
The steps and any description are KEGG's general ones. This genome's genes are matched to them by orthology.
Class: Environmental Information Processing > Membrane transport

[Interactions and regulation (reference wiring, genes placed by orthology)]
  ptsH activates BSVBI22_A2090 [manXa] by phosphorylation.
  BSVBI22_A2090 [manXa] is linked to D-Mannose 6-phosphate (relation type not given).
  D-Mannose is linked to BSVBI22_A2090 [manXa] (relation type not given).
  Nitrogen is linked to ptsN (relation type not given).

[Genes]
  ptsH (BSVBI22_A2091): phosphocarrier protein HPr [K02784]
  BSVBI22_A2090: PTS system, IIA component [K02793; EC 2.7.1.191]
  ptsP (BSVBI22_A1866): phosphoenolpyruvate-protein phosphotransferase [K08484; EC 2.7.3.9]
  ptsN (BSVBI22_A0161): PTS system, nitrogen regulatory IIA component [K02806; EC 2.7.1.-]
